Core_model_1_0_0_alpha (Subasree514/Flux_Simulations): L-homoserine biosynthesis
Organism: an organism or community that the file does not name
4 reactions.

1. ASPARTATEKIN-RXN:Aspartate kinase, EC 2.7.2.4
   ATP + L-ASPARTATE => L-BETA-ASPARTYL-P + ADP  (plastid)

2. ASPARTATE-SEMIALDEHYDE-DEHYDROGENASE-RXN:Aspartate-semialdehyde dehydrogenase, EC 1.2.1.11
   L-BETA-ASPARTYL-P + H+ + NADPH => L-ASPARTATE-SEMIALDEHYDE + Pi + NADP  (plastid)

3. HOMOSERDEHYDROG-RXN:Homoserine dehydrogenase, EC 1.1.1.3
   H+ + L-ASPARTATE-SEMIALDEHYDE + NADPH => HOMO-SER + NADP  (plastid)

4. HOMOSERDEHYDROG-RXN:Homoserine dehydrogenase, EC 1.1.1.3
   NADH + H+ + L-ASPARTATE-SEMIALDEHYDE => HOMO-SER + NAD  (plastid)